Lactobacillus helveticus CIRM-BIA 953 (Tjmoutinho/Lactobacillus): Atrazine degradation
Organism: Lactobacillus helveticus
4 reactions and 3 genes.
The model file names no subsystems; reactions are grouped by the subsystem or pathway that their identifiers have in BiGG, VMH, KEGG or MetaCyc, so a group may be only a fragment of its pathway.

reaction | equation | compartment | EC | gene rule | PMID
rxn04779 | H2O + H+ + Cyromazine ⇌ NH3 + N-Cyclopropylammeline | cytosol | 3.5.4.- | 1226335_._3_._peg_._1405 | -
rxn04780 | H2O + H+ + N-Cyclopropylammeline ⇌ NH3 + N-Cyclopropylammelide | cytosol | 3.5.4.- | 1226335_._3_._peg_._1405 | -
rxn04781 | H2O + H+ + N-Cyclopropylammelide ⇌ Cyanuric acid + Cyclopropylamine | cytosol | 3.5.4.- | 1226335_._3_._peg_._1405 | -
biuret amidohydrolase | H2O + Biuret ⇌ NH3 + Allophanate | cytosol | 3.5.1.84 | 1226335_._3_._peg_._477 or 1226335_._3_._peg_._979 | -

Genes: 1226335_._3_._peg_._1405, 1226335_._3_._peg_._477, 1226335_._3_._peg_._979